Gut microbiome atlas model msp_1444: Steroid hormone biosynthesis
Organism: Ruminococcaceae bacterium D5 (metagenomic species pangenome msp_1444)
7 reactions.
The model file names no subsystems; reactions are grouped by the subsystem or pathway that their identifiers have in BiGG, VMH, KEGG or MetaCyc, so a group may be only a fragment of its pathway.

reaction | equation | compartment | EC | gene rule | PMID
Testosterone:NAD+ oxidoreductase | NADH + H+ + Androstenedione → NAD + Testosterone | cytosol | 1.1.1.51, 1.1.1.63, 1.1.1.239 | - | -
Estradiol-17beta:NAD+ 17-oxidoreductase | NADH + H+ + Estrone → NAD + Estradiol | cytosol | 1.1.1.51, 1.1.1.62 | - | -
Estradiol-17beta:NADP+ 17-oxidoreductase | NADPH + H+ + Estrone → NADP + Estradiol | cytosol | 1.1.1.51, 1.1.1.62 | - | -
Estriol:NAD+ 17-oxidoreductase | NADH + H+ + 16alpha-Hydroxyestrone → NAD + Estriol | cytosol | 1.1.1.62 | - | -
Estriol:NADP+ 17-oxidoreductase | NADP + Estriol ⇌ NADPH + H+ + 16alpha-Hydroxyestrone | cytosol | 1.1.1.62 | - | -
11beta,17beta-dihydroxy-4-androsten-3-one:NAD+ 17-oxidoreductase | NADH + H+ + 4-Androsten-11beta-ol-3,17-dione → NAD + 11beta-Hydroxytestosterone | cytosol | 1.1.1.62 | - | -
11beta,17beta-dihydroxy-4-androsten-3-one:NADP+ 17-oxidoreductase | NADP + 11beta-Hydroxytestosterone ⇌ NADPH + H+ + 4-Androsten-11beta-ol-3,17-dione | cytosol | 1.1.1.62 | - | -